One subsystem of 1163742.3 (emmamglass/PATHGENN), a genome-scale metabolic model of Helicobacter pylori PeCan18: 4 reactions and 5 genes.
The model file names no subsystems; reactions are grouped by the subsystem or pathway that their identifiers have in BiGG, VMH, KEGG or MetaCyc, so a group may be only a fragment of its pathway.
Gene identifiers with a prefix, such as hca:HPPC18_01480, appear to be sequence matches in KEGG and can belong to other species.

1. Acylamide aminohydrolase, EC 3.5.1.4
   Benzamide + H2O → Benzoate + NH3  (cytosol)
   Genes: hca:HPPC18_01480 or vei:Veis_0353

2. 4-Hydroxybenzoate Carboxy-Lyase (Phenol-Forming), EC 4.1.1.61
   4-Hydroxybenzoate + H+ → Phenol + CO2  (cytosol)
   Genes: hca:HPPC18_07215

3. Benzoyl phosphate phosphohydrolase, EC 3.6.1.7
   Benzoyl phosphate + H2O → Phosphate + H+ + Benzoate  (cytosol)
   Genes: kol:Kole_0583

4. vanillin:NAD oxidoreductase, EC 1.2.1.67
   Vanillin + H2O + NAD ⇌ Vanillate + NADH + 2 H+  (cytosol)
   Genes: phr:C6569_00880

Subsystem: Aminobenzoate degradation